Cholesterol metabolism in Bacillus subtilis subsp spizizenii TU B 10
Subsystem of AGORA2 Bacillus subtilis subsp spizizenii TU B 10, a genome-scale metabolic model of Bacillus subtilis subsp spizizenii TU B 10, version 2.01. It holds 5 reactions and 5 genes.

1. Dimethylallyltranstransferase (DMATT), EC 2.5.1.1
   Dimethylallyl diphosphate + Isopentenyl diphosphate -> Geranyl diphosphate + Diphosphate  (cytosol)
   Genes: GYO_RS34390 and unknown genes

2. Geranyltranstransferase (GRTT), EC 2.5.1.10
   Geranyl diphosphate + Isopentenyl diphosphate -> Farnesyl diphosphate + Diphosphate  (cytosol)
   Genes: unknown genes and GYO_RS34390

3. farnesyl-diphosphate:farnesyl-diphosphate farnesyltransferase (4,4-diapophytoene forming) (FRDPFT)
   2 Farnesyl diphosphate -> Dehydrosqualene + 2 Diphosphate  (cytosol)
   Genes: GYO_RS28255

4. Farnesyltranstransferase (FRTT), EC 2.5.1.29
   Farnesyl diphosphate + Isopentenyl diphosphate -> 2-trans,6-trans,10-trans-geranylgeranyl diphosphate(3-) + Diphosphate  (cytosol)
   Genes: hepT or hepS

5. Farnesyltranstransferase (Trans, Trans, Cis-Geranylgeranyl Diphosphate-Generating) (FT), EC 2.5.1.-
   Farnesyl diphosphate + Isopentenyl diphosphate -> Diphosphate + trans,trans,cis-Geranylgeranyl diphosphate  (cytosol)
   Genes: uppS